Biosynthesis of cofactors - Citrifermentans bemidjiense (part 1 of 2)
KEGG pathway gbm01240
Organism: Citrifermentans bemidjiense (Prokaryotes > Bacteria > Thermodesulfobacteriota > Citrifermentans)
Projected from a reference pathway through KEGG orthologs, so not all of it need apply to this organism.
Class: Pathway map

## Cobalamin biosynthesis, cobyrinate a,c-diamide => cobalamin (module M00122, complete in this genome)
Step 1: Cob(II)yrinate a,c diamide => Adenosyl cobyrinate a,c diamide. 2 ATP + 2 Cob(II)yrinate a,c diamide + [Reduced NADPH---hemoprotein reductase] <=> 2 Triphosphate + 2 Adenosyl cobyrinate a,c diamide + [Oxidized NADPH---hemoprotein reductase] (R12184, EC 2.5.1.17). Catalysed by cob(I)alamin adenosyltransferase: cobA-1 (Gbem_2692), cobA-2 (Gbem_2828).
Step 2: Adenosyl cobyrinate a,c diamide => Adenosyl cobyrinate hexaamide. Adenosyl cobyrinate a,c diamide + 4 L-Glutamine + 4 ATP + 4 H2O <=> Adenosyl cobyrinate hexaamide + 4 L-Glutamate + 4 Orthophosphate + 4 ADP (R05225, EC 6.3.5.10). Catalysed by adenosylcobyric acid synthase: cbiH_cbiP (Gbem_3539).
Step 3: Adenosyl cobyrinate hexaamide => Adenosyl cobinamide. ATP + Adenosyl cobyrinate hexaamide + (R)-1-Aminopropan-2-ol <=> ADP + Orthophosphate + Adenosyl cobinamide (R07302, EC 6.3.1.10). Catalysed by adenosylcobinamide-phosphate synthase: cbiB (Gbem_3538).
Step 4: Adenosyl cobinamide => Adenosyl cobinamide phosphate. Adenosyl cobinamide + ATP <=> Adenosyl cobinamide phosphate + ADP (R05221, EC 2.7.1.156). Catalysed by adenosylcobinamide kinase / adenosylcobinamide-phosphate guanylyltransferase: cobU (Gbem_3814). Alternatively: Adenosyl cobinamide + GTP <=> Adenosyl cobinamide phosphate + GDP (R06558, EC 2.7.1.156). Catalysed by adenosylcobinamide kinase / adenosylcobinamide-phosphate guanylyltransferase: cobU.
Alternative to steps 3-4: Adenosyl cobyrinate hexaamide => Adenosyl cobinamide phosphate. Adenosyl cobyrinate hexaamide + D-1-Aminopropan-2-ol O-phosphate + ATP <=> Adenosyl cobinamide phosphate + ADP + Orthophosphate (R06529, EC 6.3.1.10). Catalysed by adenosylcobinamide-phosphate synthase: cbiB.
Step 5: Adenosyl cobinamide phosphate => Adenosine-GDP-cobinamide. Adenosyl cobinamide phosphate + GTP <=> Adenosine-GDP-cobinamide + Diphosphate (R05222, EC 2.7.7.62). Catalysed by adenosylcobinamide kinase / adenosylcobinamide-phosphate guanylyltransferase: cobU.
Step 6: New starting compound: Dimethylbenzimidazole => N1-(5-Phospho-alpha-D-ribosyl)-5,6-dimethylbenzimidazole. Nicotinate D-ribonucleotide + Dimethylbenzimidazole <=> Nicotinate + N1-(5-Phospho-alpha-D-ribosyl)-5,6-dimethylbenzimidazole + H+ (R04148, EC 2.4.2.21). Catalysed by nicotinate-nucleotide--dimethylbenzimidazole phosphoribosyltransferase: cobT (Gbem_3813).
Step 7: N1-(5-Phospho-alpha-D-ribosyl)-5,6-dimethylbenzimidazole => alpha-Ribazole. N1-(5-Phospho-alpha-D-ribosyl)-5,6-dimethylbenzimidazole + H2O <=> alpha-Ribazole + Orthophosphate (R04594, EC 3.1.3.73). Catalysed by alpha-ribazole phosphatase: cobC (Gbem_3811).
Step 8: Adenosine-GDP-cobinamide + alpha-Ribazole => Cobamide coenzyme. Cobamide coenzyme + GMP <=> Adenosine-GDP-cobinamide + alpha-Ribazole (R05223, EC 2.7.8.26). Catalysed by adenosylcobinamide-GDP ribazoletransferase: cobS (Gbem_3812).

## Siroheme biosynthesis, glutamyl-tRNA => siroheme (module M00846, complete in this genome)
Step 1: L-Glutamyl-tRNA(Glu) => (S)-4-Amino-5-oxopentanoate. L-Glutamyl-tRNA(Glu) + NADPH + H+ <=> (S)-4-Amino-5-oxopentanoate + tRNA(Glu) + NADP+ (R04109, EC 1.2.1.70). Catalysed by glutamyl-tRNA reductase: hemA (Gbem_0407).
Step 2: (S)-4-Amino-5-oxopentanoate => 5-Aminolevulinate. 5-Aminolevulinate <=> (S)-4-Amino-5-oxopentanoate (R02272, EC 5.4.3.8). Catalysed by glutamate-1-semialdehyde 2,1-aminomutase: hemL (Gbem_3927).
Step 3: 5-Aminolevulinate => Porphobilinogen. 2 5-Aminolevulinate <=> Porphobilinogen + 2 H2O (R00036, EC 4.2.1.24). Catalysed by porphobilinogen synthase: hemB (Gbem_0410).
Step 4: Porphobilinogen => Hydroxymethylbilane. 4 Porphobilinogen + H2O <=> Hydroxymethylbilane + 4 Ammonia (R00084, EC 2.5.1.61). Catalysed by hydroxymethylbilane synthase: hemC (Gbem_0408).
Step 5: Hydroxymethylbilane => Uroporphyrinogen III. Hydroxymethylbilane <=> Uroporphyrinogen III + H2O (R03165, EC 4.2.1.75). Catalysed by uroporphyrinogen III methyltransferase / synthase: hemD (Gbem_0409).
Step 6: Uroporphyrinogen III => Precorrin 2. 2 S-Adenosyl-L-methionine + Uroporphyrinogen III <=> 2 S-Adenosyl-L-homocysteine + Precorrin 2 (R03194, EC 2.1.1.107). Catalysed by uroporphyrinogen III methyltransferase / synthase: hemD.
Step 7: Precorrin 2 => Sirohydrochlorin. Precorrin 2 + NAD+ <=> Sirohydrochlorin + NADH + H+ (R03947, EC 1.3.1.76). Catalysed by precorrin-2 dehydrogenase: cysG (Gbem_0405).
Step 8: Sirohydrochlorin => Siroheme. Siroheme + 2 H+ <=> Fe2+ + Sirohydrochlorin (R02864, EC 4.99.1.4). Catalysed by sirohydrochlorin ferrochelatase: cbiX (Gbem_3546).

## Menaquinone biosynthesis, futalosine pathway (module M00930, complete in this genome)
Step 1: Chorismate => 3-[(1-Carboxyvinyl)oxy]benzoate. Chorismate <=> 3-[(1-Carboxyvinyl)oxy]benzoate + H2O (R10666, EC 4.2.1.151). Catalysed by chorismate dehydratase: mqnA (Gbem_1564).
Step 2: 3-[(1-Carboxyvinyl)oxy]benzoate => 6-Amino-6-deoxyfutalosine. S-Adenosyl-L-methionine + 3-[(1-Carboxyvinyl)oxy]benzoate + H2O <=> 6-Amino-6-deoxyfutalosine + L-Methionine + HCO3- (R10667, EC 2.5.1.120). Catalysed by aminodeoxyfutalosine synthase: mqnC-2 (Gbem_0234).
Step 3: 6-Amino-6-deoxyfutalosine => Futalosine. 6-Amino-6-deoxyfutalosine + H2O <=> Futalosine + Ammonia (R10695, EC 3.5.4.40). Catalysed by aminodeoxyfutalosine deaminase: Gbem_3009.
Step 4: Futalosine => Dehypoxanthine futalosine. Futalosine + H2O <=> Dehypoxanthine futalosine + Hypoxanthine (R08587, EC 3.2.2.26). Catalysed by futalosine hydrolase: mqnB (Gbem_0598).
Step 5: Dehypoxanthine futalosine => Cyclic dehypoxanthine futalosine. Dehypoxanthine futalosine + S-Adenosyl-L-methionine <=> Cyclic dehypoxanthine futalosine + 5'-Deoxyadenosine + L-Methionine (R08588, EC 1.21.98.1). Catalysed by cyclic dehypoxanthinyl futalosine synthase: mqnC-1 (Gbem_0235).
Step 6: Cyclic dehypoxanthine futalosine => 1,4-Dihydroxy-6-naphthoate. Cyclic dehypoxanthine futalosine <=> 1,4-Dihydroxy-6-naphthoate + Glycerone (R08589, EC 4.1.99.29). Catalysed by 5,8-dihydroxy-2-naphthoate synthase: mqnD (Gbem_0599).

## Pyrimidine ribonucleotide biosynthesis, UMP => UDP/UTP,CDP/CTP (module M00052, complete in this genome)
Step 1: UMP <=> UDP. ATP + UMP <=> ADP + UDP (R00158, EC 2.7.4.22). Catalysed by uridylate kinase: pyrH (Gbem_2754).
Step 2: UDP <=> UTP. ATP + UDP <=> ADP + UTP (R00156, EC 2.7.4.6). Catalysed by nucleoside-diphosphate kinase: ndk (Gbem_1654).
Step 3: UTP => CTP. ATP + UTP + Ammonia <=> ADP + Orthophosphate + CTP (R00571, EC 6.3.4.2). Catalysed by CTP synthase: pyrG (Gbem_1600). Alternatively: ATP + UTP + L-Glutamine + H2O <=> ADP + Orthophosphate + CTP + L-Glutamate (R00573, EC 6.3.4.2). Catalysed by CTP synthase: pyrG.
Step 4: CTP <=> CDP. ATP + CDP <=> ADP + CTP (R00570, EC 2.7.4.6). Catalysed by nucleoside-diphosphate kinase: ndk.

## NAD biosynthesis, aspartate => quinolinate => NAD (module M00115, complete in this genome)
Step 1: L-Aspartate => Iminoaspartate. L-Aspartate + Oxygen <=> Iminoaspartate + Hydrogen peroxide (R00481, EC 1.4.3.16). Catalysed by L-aspartate oxidase: nadB (Gbem_1874).
Step 2: Iminoaspartate => Quinolinate. Quinolinate + 2 H2O + Orthophosphate <=> Iminoaspartate + Glycerone phosphate (R04292, EC 2.5.1.72). Catalysed by quinolinate synthase: nadA (Gbem_3519).
Step 3: Quinolinate => Nicotinate D-ribonucleotide. Nicotinate D-ribonucleotide + Diphosphate + CO2 <=> Quinolinate + 5-Phospho-alpha-D-ribose 1-diphosphate (R03348, EC 2.4.2.19). Catalysed by nicotinate-nucleotide pyrophosphorylase (carboxylating): nadC (Gbem_2321).
Step 4: Nicotinate D-ribonucleotide => Deamino-NAD+. ATP + Nicotinate D-ribonucleotide <=> Diphosphate + Deamino-NAD+ (R03005, EC 2.7.7.18). Catalysed by nicotinate-nucleotide adenylyltransferase: nadD (Gbem_3777).
Step 5: Deamino-NAD+ => NAD+. ATP + Deamino-NAD+ + Ammonia <=> AMP + Diphosphate + NAD+ (R00189, EC 6.3.1.5). Catalysed by NAD+ synthase: nadE-2 (Gbem_1083), nadE-1 (Gbem_3421).

## Pantothenate biosynthesis, valine/L-aspartate => pantothenate (module M00119, complete in this genome)
Step 1: L-Valine <=> 3-Methyl-2-oxobutanoic acid. L-Valine + 2-Oxoglutarate <=> 3-Methyl-2-oxobutanoic acid + L-Glutamate (R01214, EC 2.6.1.42). Catalysed by branched-chain amino acid aminotransferase: ilvE (Gbem_0572).
Step 2: 3-Methyl-2-oxobutanoic acid => 2-Dehydropantoate. 5,10-Methylenetetrahydrofolate + 3-Methyl-2-oxobutanoic acid + H2O <=> Tetrahydrofolate + 2-Dehydropantoate (R01226, EC 2.1.2.11). Catalysed by 3-methyl-2-oxobutanoate hydroxymethyltransferase: panB (Gbem_3012).
Step 3: 2-Dehydropantoate => (R)-Pantoate. (R)-Pantoate + NADP+ <=> 2-Dehydropantoate + NADPH + H+ (R02472, EC 1.1.1.169). Catalysed by 2-dehydropantoate 2-reductase: panE-1 (Gbem_0788), panE-2 (Gbem_1422).
Step 4: New starting compound: L-Aspartate => beta-Alanine. L-Aspartate <=> beta-Alanine + CO2 (R00489, EC 4.1.1.11). Catalysed by aspartate 1-decarboxylase: panD (Gbem_3010).
Step 5: (R)-Pantoate + beta-Alanine => Pantothenate. ATP + (R)-Pantoate + beta-Alanine <=> AMP + Diphosphate + Pantothenate (R02473, EC 6.3.2.1). Catalysed by pantoate--beta-alanine ligase: panC (Gbem_3011).

## Coenzyme A biosynthesis, pantothenate => CoA (module M00120, complete in this genome)
Step 1: Pantothenate => D-4'-Phosphopantothenate. ATP + Pantothenate <=> ADP + D-4'-Phosphopantothenate (R03018, EC 2.7.1.33). Catalysed by type III pantothenate kinase: coaX (Gbem_2319).
Step 2: D-4'-Phosphopantothenate => (R)-4'-Phosphopantothenoyl-L-cysteine. CTP + D-4'-Phosphopantothenate + L-Cysteine <=> CMP + Diphosphate + (R)-4'-Phosphopantothenoyl-L-cysteine (R04231, EC 6.3.2.5). Catalysed by phosphopantothenoylcysteine decarboxylase / phosphopantothenate---cysteine ligase: coaBC (Gbem_1667).
Step 3: (R)-4'-Phosphopantothenoyl-L-cysteine => Pantetheine 4'-phosphate. (R)-4'-Phosphopantothenoyl-L-cysteine <=> Pantetheine 4'-phosphate + CO2 (R03269, EC 4.1.1.36). Catalysed by phosphopantothenoylcysteine decarboxylase / phosphopantothenate---cysteine ligase: coaBC.
Step 4: Pantetheine 4'-phosphate => Dephospho-CoA. ATP + Pantetheine 4'-phosphate <=> Diphosphate + Dephospho-CoA (R03035, EC 2.7.7.3). Catalysed by pantetheine-phosphate adenylyltransferase: coaD (Gbem_1891).
Step 5: Dephospho-CoA => CoA. ATP + Dephospho-CoA <=> ADP + CoA (R00130, EC 2.7.1.24). Catalysed by dephospho-CoA kinase: Gbem_0657.

## Adenine ribonucleotide biosynthesis, IMP => ADP,ATP (module M00049, complete in this genome)
Step 1: IMP => N6-(1,2-Dicarboxyethyl)-AMP. GTP + IMP + L-Aspartate <=> GDP + Orthophosphate + N6-(1,2-Dicarboxyethyl)-AMP (R01135, EC 6.3.4.4). Catalysed by adenylosuccinate synthase: purA (Gbem_0552).
Step 2: N6-(1,2-Dicarboxyethyl)-AMP => AMP. N6-(1,2-Dicarboxyethyl)-AMP <=> Fumarate + AMP (R01083, EC 4.3.2.2). Catalysed by adenylosuccinate lyase: purB (Gbem_2333).
Step 3: AMP => ADP. ATP + AMP <=> 2 ADP (R00127, EC 2.7.4.3). Catalysed by adenylate kinase: adk (Gbem_0954).
Step 4: ADP => ATP. ATP + NDP <=> ADP + Nucleoside triphosphate (R00331, EC 2.7.4.6). Catalysed by nucleoside-diphosphate kinase: ndk.

## Lipoic acid biosynthesis, plants and bacteria, octanoyl-ACP => dihydrolipoyl-E2/H (module M00881, complete in this genome)
Step 1: Octanoyl-[acp] => [Lipoyl-carrier protein E2]-N6-octanoyl-L-lysine. Octanoyl-[acp] + Lipoyl-carrier protein E2 <=> [Lipoyl-carrier protein E2]-N6-octanoyl-L-lysine + Acyl-carrier protein (R12427, EC 2.3.1.181). Catalysed by lipoyl(octanoyl) transferase: lipB (Gbem_0707).
Step 2: [Lipoyl-carrier protein E2]-N6-octanoyl-L-lysine => Enzyme N6-(dihydrolipoyl)lysine. [Lipoyl-carrier protein E2]-N6-octanoyl-L-lysine + [Fe-S] cluster scaffold protein carrying a [4Fe-4S]2+ cluster + 2 S-Adenosyl-L-methionine + 2 Reduced [2Fe-2S] ferredoxin + 8 H+ <=> Enzyme N6-(dihydrolipoyl)lysine + [Fe-S] cluster scaffold protein + 2 Hydrogen sulfide + 4 Fe2+ + 2 L-Methionine + 2 5'-Deoxyadenosine + 2 Oxidized [2Fe-2S] ferredoxin (R12423, EC 2.8.1.8). Catalysed by lipoyl synthase: lipA (Gbem_0400).
Step 3: From the substrate of step 1: Octanoyl-[acp] => [Glycine cleavage system H]-N6-octanoyl-L-lysine. Octanoyl-[acp] + Glycine cleavage system H <=> [Glycine cleavage system H]-N6-octanoyl-L-lysine + Acyl-carrier protein (R12428, EC 2.3.1.181). Catalysed by lipoyl(octanoyl) transferase: lipB; lipoyl(octanoyl) transferase: lplA (Gbem_0399).
Step 4: [Glycine cleavage system H]-N6-octanoyl-L-lysine => Dihydrolipoylprotein. [Glycine cleavage system H]-N6-octanoyl-L-lysine + [Fe-S] cluster scaffold protein carrying a [4Fe-4S]2+ cluster + 2 S-Adenosyl-L-methionine + 2 Reduced [2Fe-2S] ferredoxin + 8 H+ <=> Dihydrolipoylprotein + [Fe-S] cluster scaffold protein + 2 Hydrogen sulfide + 4 Fe2+ + 2 L-Methionine + 2 5'-Deoxyadenosine + 2 Oxidized [2Fe-2S] ferredoxin (R12424, EC 2.8.1.8). Catalysed by lipoyl synthase: lipA.

## Cobalamin biosynthesis, anaerobic, uroporphyrinogen III => sirohydrochlorin => cobyrinate a,c-diamide (module M00924, partly present)
Step 1: Uroporphyrinogen III => Precorrin 2. Reaction R03194 (hemD), as in step 6 of module M00846.
Step 2: Precorrin 2 => Sirohydrochlorin. Reaction R03947 (cysG), as in step 7 of module M00846.
Step 3: Sirohydrochlorin => Cobalt-sirohydrochlorin. Reaction R05807. No gene is listed for this step.
Step 4: Cobalt-sirohydrochlorin => Cobalt-factor III. Cobalt-sirohydrochlorin + S-Adenosyl-L-methionine <=> Cobalt-factor III + S-Adenosyl-L-homocysteine (R05808, EC 2.1.1.151). Catalysed by precorrin-2/cobalt-factor-2 C20-methyltransferase: cbiL (Gbem_3542).
Step 5: Cobalt-factor III => Cobalt-precorrin 4. Reaction R11580. No gene is listed for this step.
Step 6: Cobalt-precorrin 4 => Cobalt-precorrin 5A. Cobalt-precorrin 4 + S-Adenosyl-L-methionine <=> Cobalt-precorrin 5A + S-Adenosyl-L-homocysteine (R05810, EC 2.1.1.271). Catalysed by precorrin-4/cobalt-precorrin-4 C11-methyltransferase: cbiF (Gbem_3541).
Step 7: Cobalt-precorrin 5A => Cobalt-precorrin 5B. Cobalt-precorrin 5A + H2O <=> Cobalt-precorrin 5B + Acetaldehyde (R07772, EC 3.7.1.12). Catalysed by cobalt-precorrin 5A hydrolase: cbiG (Gbem_3540).
Step 8: Cobalt-precorrin 5B => Cobalt-precorrin 6. Cobalt-precorrin 5B + S-Adenosyl-L-methionine <=> Cobalt-precorrin 6 + S-Adenosyl-L-homocysteine (R07773, EC 2.1.1.195). Catalysed by cobalt-precorrin-5B (C1)-methyltransferase: cbiD (Gbem_3544).
Step 9: Cobalt-precorrin 6 => Cobalt-dihydro-precorrin 6. Reaction R05812. No gene is listed for this step.
Step 10: Cobalt-dihydro-precorrin 6 => Cobalt-precorrin 7. Cobalt-dihydro-precorrin 6 + S-Adenosyl-L-methionine <=> Cobalt-precorrin 7 + S-Adenosyl-L-homocysteine + CO2 (R07774, EC 2.1.1.196). Catalysed by precorrin-6B C5,15-methyltransferase / cobalt-precorrin-6B C5,C15-methyltransferase: cbiET (Gbem_3543).
Step 11: Cobalt-precorrin 7 => Cobalt-precorrin 8. Cobalt-precorrin 7 + S-Adenosyl-L-methionine <=> Cobalt-precorrin 8 + S-Adenosyl-L-homocysteine (R07775, EC 2.1.1.289). Catalysed by precorrin-6B C5,15-methyltransferase / cobalt-precorrin-6B C5,C15-methyltransferase: cbiET.
Step 12: Cobalt-precorrin 8 <=> Cobyrinate (R05814, EC 5.4.99.60). Catalysed by precorrin-8X/cobalt-precorrin-8 methylmutase: cbiC (Gbem_3545).
Step 13: Cobyrinate => Cob(II)yrinate a,c diamide. Cobyrinate + 2 L-Glutamine + 2 ATP + 2 H2O <=> Cob(II)yrinate a,c diamide + 2 L-Glutamate + 2 ADP + 2 Orthophosphate (R05815, EC 6.3.5.11). Catalysed by cobyrinic acid a,c-diamide synthase: cbiA (Gbem_3810).

## Heme biosynthesis, plants and bacteria, glutamate => heme (module M00121, partly present)
Step 1: L-Glutamate => L-Glutamyl-tRNA(Glu). tRNA(Glu) + L-Glutamate + ATP <=> L-Glutamyl-tRNA(Glu) + Diphosphate + AMP (R05578, EC 6.1.1.17). Catalysed by glutamyl-tRNA synthetase: gltX (Gbem_2279).
Step 2: L-Glutamyl-tRNA(Glu) => (S)-4-Amino-5-oxopentanoate. Reaction R04109 (hemA), as in step 1 of module M00846.
Step 3: (S)-4-Amino-5-oxopentanoate => 5-Aminolevulinate. Reaction R02272 (hemL), as in step 2 of module M00846.
Step 4: 5-Aminolevulinate => Porphobilinogen. Reaction R00036 (hemB), as in step 3 of module M00846.
Step 5: Porphobilinogen => Hydroxymethylbilane. Reaction R00084 (hemC), as in step 4 of module M00846.
Step 6: Hydroxymethylbilane => Uroporphyrinogen III. Reaction R03165 (hemD), as in step 5 of module M00846.
Step 7: Uroporphyrinogen III => Coproporphyrinogen III. Uroporphyrinogen III <=> Coproporphyrinogen III + 4 CO2 (R03197, EC 4.1.1.37). Catalysed by uroporphyrinogen decarboxylase: hemE (Gbem_0016).
Step 8: Coproporphyrinogen III => Protoporphyrinogen IX. Reaction R03220 or R06895. No gene is listed for this step.
Step 9: Protoporphyrinogen IX => Protoporphyrin. Protoporphyrinogen IX + 3 Oxygen <=> Protoporphyrin + 3 Hydrogen peroxide (R03222, EC 1.3.3.4). Catalysed by protoporphyrinogen/coproporphyrinogen III oxidase: Gbem_0218.
Step 10: Protoporphyrin => Heme. Protoporphyrin + Fe2+ <=> Heme + 2 H+ (R00310, EC 4.98.1.1). Catalysed by protoporphyrin/coproporphyrin ferrochelatase: hemH (Gbem_0039).

## Pimeloyl-ACP biosynthesis, BioC-BioH pathway, malonyl-ACP => pimeloyl-ACP (module M00572, partly present)
Step 1: Malonyl-[acyl-carrier protein] => Malonyl-[acp] methyl ester. S-Adenosyl-L-methionine + Malonyl-[acyl-carrier protein] <=> S-Adenosyl-L-homocysteine + Malonyl-[acp] methyl ester (R09543, EC 2.1.1.197). Catalysed by malonyl-CoA O-methyltransferase: bioC (Gbem_0833).
Step 2: Malonyl-[acp] methyl ester => 3-Ketoglutaryl-[acp] methyl ester. Malonyl-[acp] methyl ester + Malonyl-[acyl-carrier protein] <=> 3-Ketoglutaryl-[acp] methyl ester + CO2 + Acyl-carrier protein (R10115, EC 2.3.1.179). Catalysed by 3-oxoacyl-[acyl-carrier-protein] synthase II: fabF-2 (Gbem_3104).
Step 3: 3-Ketoglutaryl-[acp] methyl ester => 3-Hydroxyglutaryl-[acp] methyl ester. 3-Ketoglutaryl-[acp] methyl ester + NADPH + H+ <=> 3-Hydroxyglutaryl-[acp] methyl ester + NADP+ (R10116, EC 1.1.1.100). Catalysed by 3-oxoacyl-[acyl-carrier protein] reductase: fabG-3 (Gbem_1433), fabG-2 (Gbem_3106).
Step 4: 3-Hydroxyglutaryl-[acp] methyl ester => Enoylglutaryl-[acp] methyl ester. 3-Hydroxyglutaryl-[acp] methyl ester <=> Enoylglutaryl-[acp] methyl ester + H2O (R10117, EC 4.2.1.59). Catalysed by 3-hydroxyacyl-[acyl-carrier-protein] dehydratase: fabZ (Gbem_0842).
Step 5: Enoylglutaryl-[acp] methyl ester => Glutaryl-[acp] methyl ester. Enoylglutaryl-[acp] methyl ester + NADPH + H+ <=> Glutaryl-[acp] methyl ester + NADP+ (R10118, EC 1.3.1.10). Catalysed by enoyl-[acyl-carrier protein] reductase I: fabI (Gbem_2814).
Step 6: Glutaryl-[acp] methyl ester => 3-Ketopimeloyl-[acp] methyl ester. Glutaryl-[acp] methyl ester + Malonyl-[acyl-carrier protein] <=> 3-Ketopimeloyl-[acp] methyl ester + CO2 + Acyl-carrier protein (R10119, EC 2.3.1.179). Catalysed by 3-oxoacyl-[acyl-carrier-protein] synthase II: fabF-2.
Step 7: 3-Ketopimeloyl-[acp] methyl ester => 3-Hydroxypimeloyl-[acp] methyl ester. 3-Ketopimeloyl-[acp] methyl ester + NADPH + H+ <=> 3-Hydroxypimeloyl-[acp] methyl ester + NADP+ (R10120, EC 1.1.1.100). Catalysed by 3-oxoacyl-[acyl-carrier protein] reductase: fabG-3, fabG-2.
Step 8: 3-Hydroxypimeloyl-[acp] methyl ester => Enoylpimeloyl-[acp] methyl ester. 3-Hydroxypimeloyl-[acp] methyl ester <=> Enoylpimeloyl-[acp] methyl ester + H2O (R10121, EC 4.2.1.59). Catalysed by 3-hydroxyacyl-[acyl-carrier-protein] dehydratase: fabZ.
Step 9: Enoylpimeloyl-[acp] methyl ester => Pimeloyl-[acyl-carrier protein] methyl ester. Enoylpimeloyl-[acp] methyl ester + NADPH + H+ <=> Pimeloyl-[acyl-carrier protein] methyl ester + NADP+ (R10122, EC 1.3.1.10). Catalysed by enoyl-[acyl-carrier protein] reductase I: fabI.
Step 10: Pimeloyl-[acyl-carrier protein] methyl ester => Pimeloyl-[acyl-carrier protein]. Reaction R09725. No gene is listed for this step.

## Riboflavin biosynthesis, plants and bacteria, GTP => riboflavin/FMN/FAD (module M00125, partly present)
Step 1: GTP => 2,5-Diamino-6-(5-phospho-D-ribosylamino)pyrimidin-4(3H)-one. GTP + 4 H2O <=> Formate + 2,5-Diamino-6-(5-phospho-D-ribosylamino)pyrimidin-4(3H)-one + 2 Orthophosphate (R00425, EC 3.5.4.25). Catalysed by 3,4-dihydroxy 2-butanone 4-phosphate synthase / GTP cyclohydrolase II: ribA-1 (Gbem_3022).
Step 2: 2,5-Diamino-6-(5-phospho-D-ribosylamino)pyrimidin-4(3H)-one => 5-Amino-6-(5'-phosphoribosylamino)uracil. 2,5-Diamino-6-(5-phospho-D-ribosylamino)pyrimidin-4(3H)-one + H2O <=> 5-Amino-6-(5'-phosphoribosylamino)uracil + Ammonia (R03459, EC 3.5.4.26). Catalysed by diaminohydroxyphosphoribosylaminopyrimidine deaminase / 5-amino-6-(5-phosphoribosylamino)uracil reductase: ribD (Gbem_3024).
Step 3: 5-Amino-6-(5'-phosphoribosylamino)uracil => 5-Amino-6-(5'-phospho-D-ribitylamino)uracil. 5-Amino-6-(5'-phospho-D-ribitylamino)uracil + NADP+ <=> 5-Amino-6-(5'-phosphoribosylamino)uracil + NADPH + H+ (R03458, EC 1.1.1.193). Catalysed by diaminohydroxyphosphoribosylaminopyrimidine deaminase / 5-amino-6-(5-phosphoribosylamino)uracil reductase: ribD.
Step 4: 5-Amino-6-(5'-phospho-D-ribitylamino)uracil => 5-Amino-6-(1-D-ribitylamino)uracil. Reaction R07280. No gene is listed for this step.
Step 5: New starting compound: D-Ribulose 5-phosphate => L-3,4-Dihydroxybutan-2-one 4-phosphate. D-Ribulose 5-phosphate <=> L-3,4-Dihydroxybutan-2-one 4-phosphate + Formate (R07281, EC 4.1.99.12). Catalysed by 3,4-dihydroxy 2-butanone 4-phosphate synthase / GTP cyclohydrolase II: ribA-1.
Step 6: 5-Amino-6-(1-D-ribitylamino)uracil + L-3,4-Dihydroxybutan-2-one 4-phosphate => 6,7-Dimethyl-8-(D-ribityl)lumazine. 5-Amino-6-(1-D-ribitylamino)uracil + L-3,4-Dihydroxybutan-2-one 4-phosphate <=> 6,7-Dimethyl-8-(D-ribityl)lumazine + 2 H2O + Orthophosphate (R04457, EC 2.5.1.78). Catalysed by 6,7-dimethyl-8-ribityllumazine synthase: ribH (Gbem_3021).
Step 7: 6,7-Dimethyl-8-(D-ribityl)lumazine => Riboflavin. 2 6,7-Dimethyl-8-(D-ribityl)lumazine <=> Riboflavin + 5-Amino-6-(1-D-ribitylamino)uracil (R00066, EC 2.5.1.9). Catalysed by riboflavin synthase: ribE (Gbem_3023).
